Path2Models BMID000000141113: Pyruvate metabolism
Organism: Tetragenococcus halophilus (strain DSM 20338 / JCM 20259 / NCIMB 9735 / NBRC 12172)
36 reactions and 56 genes.
The model assigns no subsystems; reactions are grouped by the KEGG pathway of their KEGG reaction, so a group may be only a fragment of its pathway. Arrows are two-way because the pipeline did not curate directions.

reaction | equation | compartment | EC | gene rule | PMID
MNXR3231_i: (R)-S-Lactoylglutathione methylglyoxal-lyase (isomerizing) | methylglyoxal + glutathione <-> (R)-S-lactoylglutathionate(1-) | intracellular | 4.4.1.5 | TEH_15120 or TEH_17850 or TEH_18750 or MetaCyc_GJV6_1805_MONOMER | -
MNXR2772_i: (R)-S-Lactoylglutathione hydrolase | H(+) + (R)-lactate + glutathione <-> (R)-S-lactoylglutathionate(1-) + H2O | intracellular | 3.1.2.6 | TEH_10240 or MetaCyc_GJV6_1036_MONOMER | -
MNXR358_i: Acetyl-CoA:carbon-dioxide ligase (ADP-forming) | H(+) + malonyl-CoA(5-) + ADP + phosphate <-> acetyl-CoA(4-) + ATP + bicarbonate | intracellular | 6.4.1.2 | TEH_19250 or TEH_19260 or TEH_19270 or TEH_19290 | -
MNXR4112_i: Pyruvate:carbon-dioxide ligase (ADP-forming) | pyruvate + ATP + bicarbonate <-> H(+) + oxaloacetate + ADP + phosphate | intracellular | 6.4.1.1 | TEH_15200 or TEH_07910 or MetaCyc_GJV6_1535_MONOMER | -
MNXR4383_i: ATP:oxaloacetate carboxy-lyase (transphosphorylating;phosphoenolpyruvate-forming) | CO(2) + ADP + phosphoenolpyruvate <-> ATP + oxaloacetate | intracellular | 4.1.1.49 | TEH_21520 | -
MNXR3932_i: oxaloacetate carboxy-lyase (pyruvate-forming) | H(+) + oxaloacetate <-> CO(2) + pyruvate | intracellular | 1.1.1.38, 1.1.1.40, 4.1.1.-, 4.1.1.3 | TEH_07910 or TEH_15200 | -
MNXR59103_i: pyruvate:thiamin diphosphate acetaldehydetransferase (decarboxylating) | H(+) + H(+) + pyruvate + Thiamine diphosphate <-> CO(2) + 2-Hydroxyethyl-ThPP | intracellular | 1.2.4.1, 2.2.1.6, 4.1.1.1 | TEH_01220 or TEH_01230 or TEH_15280 or TEH_15290 or TEH_01210 or TEH_01240 or TEH_15260 or TEH_15270 or MetaCyc_GJV6_1543_MONOMER or MetaCyc_GJV6_1544_MONOMER | -
MNXR59470_i: R03270 | H(+) + [Dihydrolipoyllysine-residue acetyltransferase] S-acetyldihydrolipoyllysine + Thiamine diphosphate <-> 2-Hydroxyethyl-ThPP + Enzyme N6-(lipoyl)lysine | intracellular | 1.2.4.1 | TEH_01220 or TEH_01230 or TEH_15280 or TEH_15290 or TEH_01210 or TEH_01240 or TEH_15260 or TEH_15270 | -
MNXR60456_i: enzyme N6-(dihydrolipoyl)lysine:NAD+ oxidoreductase | H(+) + NADH(2-) + Enzyme N6-(lipoyl)lysine <-> dihydrolipoylprotein + NAD(+) | intracellular | 1.8.1.4 | TEH_01210 or TEH_15260 or TEH_01220 or TEH_01230 or TEH_01240 or TEH_15270 or TEH_15280 or TEH_15290 | -
MNXR15075_i: acetyl-CoA:enzyme N6-(dihydrolipoyl)lysine S-acetyltransferase | dihydrolipoylprotein + acetyl-CoA(4-) <-> CoA + [Dihydrolipoyllysine-residue acetyltransferase] S-acetyldihydrolipoyllysine | intracellular | 2.3.1.12 | TEH_01240 or TEH_15270 or TEH_01210 or TEH_01220 or TEH_01230 or TEH_15260 or TEH_15280 or TEH_15290 | -
MNXR3215_i: (S)-Lactate:NAD+ oxidoreductase | H(+) + NADH(2-) + pyruvate <-> (S)-lactate + NAD(+) | intracellular | 1.1.1.27 | TEH_05720 or TEH_24380 or TEH_24580 or MetaCyc_GJV6_2477_MONOMER or MetaCyc_GJV6_2526_MONOMER | -
MNXR3190_i: (S)-Lactate:ferricytochrome-c 2-oxidoreductase | 2 H(+) + pyruvate + 2 ferrocytochrome c <-> (S)-lactate + 2 ferricytochrome c | intracellular | 1.1.2.3 | TEH_05720 or TEH_24380 or TEH_24580 | -
MNXR6946_i: (S)-Lactate:oxaloacetate oxidoreductase | pyruvate + (S)-malate <-> (S)-lactate + oxaloacetate | intracellular | 1.1.99.7 | TEH_05720 or TEH_24380 or TEH_24580 | -
MNXR4381_i: phosphate:oxaloacetate carboxy-lyase (adding phosphate;phosphoenolpyruvate-forming) | H(+) + oxaloacetate + phosphate <-> CO(2) + H2O + phosphoenolpyruvate | intracellular | 4.1.1.31 | TEH_21520 | -
MNXR3470_i: (S)-malate:NAD+ oxidoreductase (decarboxylating) | NAD(+) + (S)-malate <-> NADH(2-) + CO(2) + pyruvate | intracellular | 1.1.1.38, 1.1.1.39, 1.1.1.40, 4.1.1.3 | TEH_03830 or MetaCyc_GJV6_385_MONOMER or MetaCyc_GJV6_503_MONOMER | -
MNXR4372_i: Pyruvate:oxygen 2-oxidoreductase (phosphorylating) | H(+) + pyruvate + dioxygen + phosphate <-> CO(2) + hydrogen peroxide + acetyl phosphate(2-) | intracellular | 1.2.3.3 | TEH_06440 or MetaCyc_GJV6_646_MONOMER | -
MNXR4502_i: acetyl-CoA:phosphate acetyltransferase | CoA + acetyl phosphate(2-) <-> acetyl-CoA(4-) + phosphate | intracellular | 2.3.1.8 | TEH_11360 or MetaCyc_GJV6_1149_MONOMER | -
MNXR353_i: acetaldehyde:NAD+ oxidoreductase (CoA-acetylating) | H(+) + NADH(2-) + acetyl-CoA(4-) <-> CoA + acetaldehyde + NAD(+) | intracellular | 1.2.1.10 | TEH_21000 or MetaCyc_GJV6_1438_MONOMER or MetaCyc_GJV6_1439_MONOMER or MetaCyc_GJV6_2530_MONOMER | -
MNXR657_i: Acetaldehyde:NAD+ oxidoreductase | H2O + acetaldehyde + NAD(+) <-> 2 H(+) + NADH(2-) + acetate | intracellular | 1.17.1.4, 1.2.1.18, 1.2.1.19, 1.2.1.21, 1.2.1.22, 1.2.1.24, 1.2.1.28, 1.2.1.3, 1.2.1.31, 1.2.1.32, 1.2.1.36, 1.2.1.39, 1.2.1.41, 1.2.1.46, 1.2.1.47, 1.2.1.48, 1.2.1.5, 1.2.1.69, 1.2.1.8, 1.5.1.12 | MetaCyc_GJV6_1438_MONOMER or MetaCyc_GJV6_1439_MONOMER or MetaCyc_GJV6_2530_MONOMER | -
MNXR390_i: ATP:acetate phosphotransferase | acetyl phosphate(2-) + ADP <-> acetate + ATP | intracellular | 2.7.2.1, 2.7.2.15 | TEH_02440 or MetaCyc_GJV6_246_MONOMER | -
MNXR461_i: Acetyl phosphate phosphohydrolase | H2O + acetyl phosphate(2-) <-> H(+) + acetate + phosphate | intracellular | 3.6.1.7 | TEH_16850 | -
MNXR8294_i: diphosphate:acetate phosphotransferase | acetyl phosphate(2-) + phosphate <-> diphosphate(3-) + acetate | intracellular | 2.7.2.12 | TEH_02440 | -
MNXR4389_i: ATP:pyruvate,phosphate phosphotransferase | pyruvate + ATP + phosphate <-> H(+) + diphosphate(3-) + AMP + phosphoenolpyruvate | intracellular | 2.7.9.1 | TEH_24350 or MetaCyc_GJV6_2474_MONOMER | -
MNXR4545_i: ATP:pyruvate 2-O-phosphotransferase | pyruvate + ATP <-> H(+) + ADP + phosphoenolpyruvate | intracellular | 2.7.1.40 | TEH_08980 or TEH_00470 or MetaCyc_GJV6_904_MONOMER | -
MNXR15015_i: NTP:pyruvate O2-phosphotransferase | pyruvate + ribonucleoside triphosphate <-> ribonucleoside diphosphate + phosphoenolpyruvate | intracellular | 2.7.1.40 | TEH_08980 | -
MNXR55831_i: GTP:oxaloacetate carboxy-lyase (adding GTP;phosphoenolpyruvate-forming) | H(+) + oxaloacetate + GTP <-> CO(2) + GDP(2-) + phosphoenolpyruvate | intracellular | 4.1.1.32 | TEH_21520 | -
MNXR56605_i: pyruvate:ferredoxin 2-oxidoreductase (CoA-acetylating) | H(+) + CO(2) + reduced ferredoxin + acetyl-CoA(4-) <-> CoA + oxidized ferredoxin + pyruvate | intracellular | 1.2.7.-, 1.2.7.1 | TEH_01210 or TEH_01220 or TEH_01230 or TEH_01240 or TEH_15260 or TEH_15270 or TEH_15280 or TEH_15290 or TEH_15580 or TEH_06430 | -
MNXR4175_i: Acetyl-CoA:formate C-acetyltransferase | CoA + pyruvate <-> acetyl-CoA(4-) + formate | intracellular | 1.97.1.4, 2.3.1.54 | TEH_15580 or TEH_01210 or TEH_01220 or TEH_01230 or TEH_01240 or TEH_15260 or TEH_15270 or TEH_15280 or TEH_15290 or MetaCyc_GJV6_1574_MONOMER | -
MNXR4414_i: ATP:pyruvate,water phosphotransferase | H2O + pyruvate + ATP <-> 2 H(+) + AMP + phosphoenolpyruvate + phosphate | intracellular | 2.7.9.2 | TEH_08980 or MetaCyc_GJV6_2474_MONOMER | -
MNXR57656_i: ITP:oxaloacetate carboxy-lyase (adding ITP; phosphoenolpyruvate-forming) | H(+) + CO(2) + phosphoenolpyruvate + IDP <-> ITP(3-) + oxaloacetate | intracellular | 4.1.1.32, 4.1.1.49 | TEH_21520 | -
MNXR3468_i: (S)-malate:NADP+ oxidoreductase | H(+) + oxaloacetate + NADPH <-> NADP(+) + (S)-malate | intracellular | 1.1.1.299, 1.1.1.82 | MetaCyc_GJV6_385_MONOMER or MetaCyc_GJV6_503_MONOMER | -
MNXR2338_i: (S)-malate hydro-lyase (fumarate-forming) | H2O + fumarate(2-) <-> (S)-malate | intracellular | 4.2.1.2 | TEH_05750 or MetaCyc_GJV6_577_MONOMER | -
MNXR3471_i: (S)-Malate:NADP+ oxidoreductase(oxaloacetate-decarboxylating) | CO(2) + pyruvate + NADPH <-> NADP(+) + (S)-malate | intracellular | 1.1.1.38, 1.1.1.39, 1.1.1.40, 4.1.1.3 | MetaCyc_GJV6_385_MONOMER or MetaCyc_GJV6_503_MONOMER | -
MNXR3464_i: (S)-malate:NAD+ oxidoreductase | H(+) + NADH(2-) + oxaloacetate <-> NAD(+) + (S)-malate | intracellular | 1.1.1.299, 1.1.1.37, 1.1.1.38 | MetaCyc_GJV6_2526_MONOMER | -
MNXR3212_i: (R)-Lactate:NAD+ oxidoreductase | H(+) + NADH(2-) + pyruvate <-> (R)-lactate + NAD(+) | intracellular | 1.1.1.28 | MetaCyc_GJV6_1429_MONOMER | -
MNXR35686_i: Succinate:ubiquinone oxidoreductase | succinate(2-) + Ubiquinone <-> Ubiquinol + fumarate(2-) | intracellular | 1.3.5.1 | TEH_04750 or TEH_04760 | -